A KEGG organism pathway
Organism: Emticicia sp. 21SJ11W-3 (Prokaryotes > Bacteria > Bacteroidota > Emticicia) (part 2 of 3)
Derived from the reference map by orthology, which does not show that the pathway is active here.

Reaction sequence 15 (genes listed for only part of it):
3. 3-Dehydroquinate <=> 3-Dehydroshikimate. 3-Dehydroquinate <=> 3-Dehydroshikimate + H2O (R03084, EC 4.2.1.10). Catalysed by 3-dehydroquinate dehydratase II: aroQ (MB380_16525).
4. 3-Dehydroshikimate <=> Shikimate. Reaction R02413. No gene is listed for this step.
5. Shikimate <=> Shikimate 3-phosphate. ATP + Shikimate <=> ADP + Shikimate 3-phosphate (R02412, EC 2.7.1.71). Catalysed by shikimate kinase: MB380_08825.
6. Shikimate 3-phosphate <=> 5-O-(1-Carboxyvinyl)-3-phosphoshikimate. Phosphoenolpyruvate + Shikimate 3-phosphate <=> Orthophosphate + 5-O-(1-Carboxyvinyl)-3-phosphoshikimate (R03460, EC 2.5.1.19). Catalysed by 3-phosphoshikimate 1-carboxyvinyltransferase: MB380_08860.
7. 5-O-(1-Carboxyvinyl)-3-phosphoshikimate <=> Chorismate. 5-O-(1-Carboxyvinyl)-3-phosphoshikimate <=> Chorismate + Orthophosphate (R01714, EC 4.2.3.5). Catalysed by chorismate synthase: aroC (MB380_14505).

Reaction sequence 16 (genes listed for only part of it):
1. Acetyl-CoA + Oxaloacetate <=> Citrate. Citrate + CoA <=> Acetyl-CoA + H2O + Oxaloacetate (R00351, EC 2.3.3.1). Catalysed by citrate synthase: MB380_04105.
2. Citrate <=> cis-Aconitate. Citrate <=> cis-Aconitate + H2O (R01325, EC 4.2.1.3). Catalysed by aconitate hydratase A / 2-methylisocitrate dehydratase: MB380_10765.
3. cis-Aconitate <=> Isocitrate. Isocitrate <=> cis-Aconitate + H2O (R01900, EC 4.2.1.3). Catalysed by aconitate hydratase A / 2-methylisocitrate dehydratase: MB380_10765.
4. Isocitrate <=> Glyoxylate. Reaction R00479. No gene is listed for this step.
5. Acetyl-CoA + Glyoxylate => (S)-Malate. Reaction R00472 or R00473 then R10612. No gene is listed for this step.
6. (S)-Malate <=> Oxaloacetate. (S)-Malate + NAD+ <=> Oxaloacetate + NADH + H+ (R00342, EC 1.1.1.37). Catalysed by malate dehydrogenase: MB380_08045.

Reaction sequence 17 (genes listed for only part of it):
1. L-Valine <=> 3-Methyl-2-oxobutanoic acid. Reaction R01214 (MB380_19575, MB380_20325), as in step 5 of reaction sequence 1.
2. 3-Methyl-2-oxobutanoic acid <=> 2-Dehydropantoate. 5,10-Methylenetetrahydrofolate + 3-Methyl-2-oxobutanoic acid + H2O <=> Tetrahydrofolate + 2-Dehydropantoate (R01226, EC 2.1.2.11). Catalysed by 3-methyl-2-oxobutanoate hydroxymethyltransferase: panB (MB380_01345).
3. 2-Dehydropantoate <=> (R)-Pantoate. Reaction R02472. No gene is listed for this step.
4. New starting compound: L-Aspartate <=> beta-Alanine. L-Aspartate <=> beta-Alanine + CO2 (R00489, EC 4.1.1.11). Catalysed by aspartate 1-decarboxylase: MB380_04930.
5. (R)-Pantoate + beta-Alanine <=> Pantothenate. ATP + (R)-Pantoate + beta-Alanine <=> AMP + Diphosphate + Pantothenate (R02473, EC 6.3.2.1). Catalysed by pantoate--beta-alanine ligase: panC (MB380_16495).

Reaction sequence 18 (genes listed for only part of it):
1. Ammonia <=> L-Glutamine. ATP + L-Glutamate + Ammonia <=> ADP + Orthophosphate + L-Glutamine (R00253, EC 6.3.1.2). Catalysed by glutamine synthetase: MB380_10935, MB380_10965, MB380_18315.
2. L-Glutamine <=> Carbamoyl phosphate. 2 ATP + L-Glutamine + HCO3- + H2O <=> 2 ADP + Orthophosphate + L-Glutamate + Carbamoyl phosphate (R00575, EC 6.3.5.5). Catalysed by carbamoyl-phosphate synthase large subunit: MB380_01080, carB (MB380_08120), MB380_08380, MB380_08385; carbamoyl-phosphate synthase small subunit: carA (MB380_04675).
3. Carbamoyl phosphate <=> L-Citrulline. Reaction R01398. No gene is listed for this step.
4. L-Citrulline <=> N-(L-Arginino)succinate. ATP + L-Citrulline + L-Aspartate <=> AMP + Diphosphate + N-(L-Arginino)succinate (R01954, EC 6.3.4.5). Catalysed by argininosuccinate synthase: MB380_21255.
5. N-(L-Arginino)succinate <=> L-Arginine. N-(L-Arginino)succinate <=> Fumarate + L-Arginine (R01086, EC 4.3.2.1). Catalysed by argininosuccinate lyase: argH (MB380_06355).
6. L-Arginine <=> CO2 + Ammonia. Reaction R13308. No gene is listed for this step.

Reaction sequence 19:
1. Chorismate <=> Prephenate (R01715, EC 5.4.99.5). Catalysed by chorismate mutase: MB380_11590; chorismate mutase / prephenate dehydratase: pheA (MB380_10100).
2. Prephenate <=> Phenylpyruvate. Prephenate <=> Phenylpyruvate + H2O + CO2 (R01373, EC 4.2.1.51). Catalysed by chorismate mutase / prephenate dehydratase: pheA.
3. Phenylpyruvate <=> L-Phenylalanine. L-Phenylalanine + 2-Oxoglutarate <=> Phenylpyruvate + L-Glutamate (R00694, EC 2.6.1.1, 2.6.1.9). Catalysed by aspartate aminotransferase: MB380_00020; histidinol-phosphate aminotransferase: hisC, MB380_10585.

Reaction sequence 20 (genes listed for only part of it):
1. Lycopene <=> delta-Carotene. Reaction R06963. No gene is listed for this step.
2. delta-Carotene <=> alpha-Carotene (R06962, EC 5.5.1.19). Catalysed by lycopene beta-cyclase: MB380_15455.
3. alpha-Carotene <=> Zeinoxanthin. alpha-Carotene + 2 Reduced ferredoxin + H+ + Oxygen <=> Zeinoxanthin + 2 Oxidized ferredoxin + H2O (R07530, EC 1.14.15.24). Catalysed by beta-carotene 3-hydroxylase: MB380_17380.
4. Zeinoxanthin <=> Lutein. Reaction R07531. No gene is listed for this step.

Further reactions:
  OPC8-CoA <=> trans-2-Enoyl-OPC8-CoA. OPC8-CoA + FAD <=> trans-2-Enoyl-OPC8-CoA + FADH2 (R07888, EC 1.3.3.6). Catalysed by acyl-CoA oxidase: MB380_12645.
  3-Oxo-OPC8-CoA <=> OPC6-CoA. OPC6-CoA + Acetyl-CoA <=> CoA + 3-Oxo-OPC8-CoA (R07891, EC 2.3.1.16). Catalysed by acetyl-CoA acyltransferase: MB380_17965.
  OPC6-CoA <=> trans-2-Enoyl-OPC6-CoA. OPC6-CoA + FAD <=> trans-2-Enoyl-OPC6-CoA + FADH2 (R07892, EC 1.3.3.6). Catalysed by acyl-CoA oxidase: MB380_12645.
  3-Oxo-OPC6-CoA <=> OPC4-CoA. OPC4-CoA + Acetyl-CoA <=> CoA + 3-Oxo-OPC6-CoA (R07895, EC 2.3.1.16). Catalysed by acetyl-CoA acyltransferase: MB380_17965.
  OPC4-CoA <=> trans-2-Enoyl-OPC4-CoA. OPC4-CoA + FAD <=> trans-2-Enoyl-OPC4-CoA + FADH2 (R07896, EC 1.3.3.6). Catalysed by acyl-CoA oxidase: MB380_12645.
  3-Oxo-OPC4-CoA <=> (+)-7-Isojasmonic acid CoA. (+)-7-Isojasmonic acid CoA + Acetyl-CoA <=> CoA + 3-Oxo-OPC4-CoA (R07899, EC 2.3.1.16). Catalysed by acetyl-CoA acyltransferase: MB380_17965.
  15-cis-Phytoene <=> all-trans-Phytofluene. 15-cis-Phytoene + Acceptor <=> all-trans-Phytofluene + Reduced acceptor (R09692, EC 1.3.99.28, 1.3.99.29, 1.3.99.31). Catalysed by phytoene desaturase: crtI (MB380_00690).
  all-trans-Phytofluene <=> all-trans-zeta-Carotene. all-trans-Phytofluene + Acceptor <=> all-trans-zeta-Carotene + Reduced acceptor (R04787, EC 1.3.99.28, 1.3.99.29, 1.3.99.31). Catalysed by phytoene desaturase: crtI.
  all-trans-zeta-Carotene <=> all-trans-Neurosporene. all-trans-zeta-Carotene + Reduced acceptor + Oxygen <=> all-trans-Neurosporene + 2 H2O + Acceptor (R04798, EC 1.3.99.26, 1.3.99.28, 1.3.99.31). Catalysed by phytoene desaturase: crtI.
  all-trans-Neurosporene <=> Lycopene. all-trans-Neurosporene + Reduced acceptor + Oxygen <=> Lycopene + Acceptor + 2 H2O (R04800, EC 1.3.99.26, 1.3.99.31). Catalysed by phytoene desaturase: crtI.
  Acetyl-CoA <=> Acetoacetyl-CoA. 2 Acetyl-CoA <=> CoA + Acetoacetyl-CoA (R00238, EC 2.3.1.16, 2.3.1.9). Catalysed by acetyl-CoA C-acetyltransferase: MB380_11075, MB380_17910; acetyl-CoA acyltransferase: MB380_17965.
  (R)-Mevalonate <=> (R)-5-Phosphomevalonate. ATP + (R)-Mevalonate <=> ADP + (R)-5-Phosphomevalonate (R02245, EC 2.7.1.36). Catalysed by mevalonate kinase: MB380_04545.
  (5S,6S)-6-Amino-5-hydroxycyclohexa-1,3-diene-1-carboxylate <=> (1R,6S)-6-Amino-5-oxocyclohex-2-ene-1-carboxylate (R09707, EC 5.3.3.17). Catalysed by trans-2,3-dihydro-3-hydroxyanthranilate isomerase: MB380_03335.
  Hydrogen peroxide <=> Oxygen. 2 Hydrogen peroxide <=> Oxygen + 2 H2O (R00009, EC 1.11.1.6). Catalysed by catalase: MB380_06520.
  Glycine <=> L-Serine. 5,10-Methylenetetrahydrofolate + Glycine + H2O <=> Tetrahydrofolate + L-Serine (R00945, EC 2.1.2.1). Catalysed by glycine hydroxymethyltransferase: MB380_02115.
  Hydroxypyruvate <=> D-Glycerate. D-Glycerate + NAD+ <=> Hydroxypyruvate + NADH + H+ (R01388, EC 1.1.1.29). Catalysed by glycerate dehydrogenase: MB380_00515.
  Glycine <=> Ammonia. Glycine + Tetrahydrofolate + NAD+ <=> 5,10-Methylenetetrahydrofolate + Ammonia + CO2 + NADH + H+ (R01221, EC 1.4.1.27). Catalysed by glycine cleavage system P protein (glycine dehydrogenase): gcvP (MB380_06720); dihydrolipoyl dehydrogenase: lpdA (MB380_00575), lpdA (MB380_05195); glycine cleavage system T protein (aminomethyltransferase): gcvT (MB380_19895); glycine cleavage system H protein: gcvH (MB380_09790).
  2-Methoxy-6-all-trans-polyprenyl-1,4-benzoquinol <=> 5-Methoxy-2-methyl-3-(all-trans-polyprenyl)benzene-1,4-diol. S-Adenosyl-L-methionine + 2-Methoxy-6-all-trans-polyprenyl-1,4-benzoquinol <=> S-Adenosyl-L-homocysteine + 5-Methoxy-2-methyl-3-(all-trans-polyprenyl)benzene-1,4-diol (R09737, EC 2.1.1.201). Catalysed by demethylmenaquinone methyltransferase / 2-methoxy-6-polyprenyl-1,4-benzoquinol methylase: ubiE.
  3,4-Dihydroxy-L-phenylalanine <=> 4,5-seco-Dopa. 3,4-Dihydroxy-L-phenylalanine + Oxygen <=> 4,5-seco-Dopa (R08836, EC 1.13.11.-). Catalysed by 4,5-DOPA dioxygenase extradiol: ygiD (MB380_06105).
  D-Mannose 6-phosphate <=> D-Mannose 1-phosphate (R01818, EC 5.4.2.8). Catalysed by phosphomannomutase: glmM (MB380_05430).
  D-Mannose 1-phosphate <=> GDP-mannose. GTP + D-Mannose 1-phosphate <=> Diphosphate + GDP-mannose (R00885, EC 2.7.7.13). Catalysed by mannose-1-phosphate guanylyltransferase: MB380_21510.
  GDP-mannose <=> GDP-L-galactose (R00889, EC 5.1.3.18). Catalysed by GDP-D-mannose 3', 5'-epimerase: MB380_12450.
  Anthraniloyl-CoA <=> 2-Methylquinolin-4-ol. Anthraniloyl-CoA + 2 Malonyl-CoA <=> 2-Methylquinolin-4-ol + 3 CO2 + 3 CoA (R12049, EC 2.3.1.-). Catalysed by acyl carrier protein: MB380_00285.
  Indoleglycerol phosphate <=> Indole. Indoleglycerol phosphate <=> Indole + D-Glyceraldehyde 3-phosphate (R02340, EC 4.2.1.20). Catalysed by tryptophan synthase alpha chain: trpA; tryptophan synthase beta chain: trpB.
  L-Methionine <=> S-Adenosyl-L-methionine. Orthophosphate + Diphosphate + S-Adenosyl-L-methionine <=> ATP + L-Methionine + H2O (R00177, EC 2.5.1.6). Catalysed by S-adenosylmethionine synthetase: metK (MB380_06425).
  ADP-glucose <=> Amylose. ADP-glucose + Amylose <=> ADP + Amylose (R02421, EC 2.4.1.21). Catalysed by starch synthase: MB380_07650.
  Amylose <=> Starch (R02110, EC 2.4.1.18). Catalysed by 1,4-alpha-glucan branching enzyme: glgB (MB380_04625), MB380_19340.
  L-Serine <=> O-Acetyl-L-serine. L-Serine + Acetyl-CoA <=> O-Acetyl-L-serine + CoA (R00586, EC 2.3.1.30). Catalysed by serine O-acetyltransferase: MB380_02435, MB380_06180.
  Canthaxanthin <=> Phoenicoxanthin. Canthaxanthin + 2 Reduced ferredoxin + H+ + Oxygen <=> Phoenicoxanthin + 2 Oxidized ferredoxin + H2O (R07568, EC 1.14.15.24). Catalysed by beta-carotene 3-hydroxylase: MB380_17380.
  Phoenicoxanthin <=> Astaxanthin. Phoenicoxanthin + 2 Reduced ferredoxin + H+ + Oxygen <=> Astaxanthin + 2 Oxidized ferredoxin + H2O (R07572, EC 1.14.15.24). Catalysed by beta-carotene 3-hydroxylase: MB380_17380.
  L-Arogenate <=> L-Phenylalanine. L-Arogenate <=> L-Phenylalanine + H2O + CO2 (R00691, EC 4.2.1.51). Catalysed by chorismate mutase / prephenate dehydratase: pheA.
  4,4'-Diapophytoene <=> 4,4'-Diaponeurosporene. 4,4'-Diapophytoene + 3 FAD <=> 4,4'-Diaponeurosporene + 3 FADH2 (R07653, EC 1.3.8.2). Catalysed by 4,4'-diapophytoene desaturase: crtI (MB380_05185).
  trans,trans-Farnesyl diphosphate <=> di-trans,poly-cis-Undecaprenyl diphosphate. trans,trans-Farnesyl diphosphate + 8 Isopentenyl diphosphate <=> di-trans,poly-cis-Undecaprenyl diphosphate + 8 Diphosphate (R06447, EC 2.5.1.31). Catalysed by undecaprenyl diphosphate synthase: MB380_21385.
  trans,trans-Farnesyl diphosphate <=> all-trans-Octaprenyl diphosphate. trans,trans-Farnesyl diphosphate + 5 Isopentenyl diphosphate <=> all-trans-Octaprenyl diphosphate + 5 Diphosphate (R09248, EC 2.5.1.90). Catalysed by octaprenyl-diphosphate synthase: MB380_17370.
  Acyl-carrier protein + Malonyl-CoA <=> Malonyl-[acyl-carrier protein]. Malonyl-CoA + Acyl-carrier protein <=> CoA + Malonyl-[acyl-carrier protein] (R01626, EC 2.3.1.39). Catalysed by [acyl-carrier-protein] S-malonyltransferase: fabD (MB380_21050).
  Acetyl-CoA <=> Malonyl-CoA. ATP + Acetyl-CoA + HCO3- <=> ADP + Orthophosphate + Malonyl-CoA (R00742, EC 6.4.1.2). Catalysed by acetyl-CoA carboxylase, biotin carboxylase subunit: accC (MB380_01870); acetyl-CoA carboxylase carboxyl transferase subunit alpha: MB380_08620; acetyl-CoA carboxylase carboxyl transferase subunit beta: accD (MB380_21785); acetyl-CoA carboxylase biotin carboxyl carrier protein: accB (MB380_01875).
  Acetaldehyde <=> Acetate. Acetaldehyde + NAD+ + H2O <=> Acetate + NADH + H+ (R00710, EC 1.2.1.3). Catalysed by aldehyde dehydrogenase (NAD+): MB380_10605.
  Acetate <=> Acetyl-CoA. ATP + Acetate + CoA <=> AMP + Diphosphate + Acetyl-CoA (R00235, EC 6.2.1.1). Catalysed by acetyl-CoA synthetase: acs (MB380_08450).
  Propanoyl-CoA + Acetyl-CoA <=> 2-Methylacetoacetyl-CoA. Propanoyl-CoA + Acetyl-CoA <=> CoA + 2-Methylacetoacetyl-CoA (R00927, EC 2.3.1.16). Catalysed by acetyl-CoA acyltransferase: MB380_17965.
  cis-beta-D-Glucosyl-2-hydroxycinnamate <=> cis-2-Hydroxycinnamate. cis-beta-D-Glucosyl-2-hydroxycinnamate + H2O <=> cis-2-Hydroxycinnamate + D-Glucose (R04998, EC 3.2.1.21). Catalysed by beta-glucosidase: MB380_20960.
  Acetaldehyde <=> Acetate. Acetaldehyde + NADP+ + H2O <=> Acetate + NADPH + H+ (R00711, EC 1.2.1.-). Catalysed by aldehyde dehydrogenase: MB380_02830.
  Malonyl-CoA <=> Dodecanoyl-[acyl-carrier protein]. Malonyl-CoA + Acetyl-CoA <=> Dodecanoyl-[acyl-carrier protein] (R11671). Catalysed by 3-oxoacyl-[acyl-carrier protein] reductase: fabG (MB380_11490); enoyl-[acyl-carrier protein] reductase I: MB380_19595; [acyl-carrier-protein] S-malonyltransferase: fabD.
  L-Aspartate <=> Oxaloacetate. L-Aspartate + 2-Oxoglutarate <=> Oxaloacetate + L-Glutamate (R00355, EC 2.6.1.1). Catalysed by aspartate aminotransferase: MB380_00020.
  Pyruvate <=> Phosphoenolpyruvate. ATP + Pyruvate <=> ADP + Phosphoenolpyruvate (R00200, EC 2.7.1.40). Catalysed by pyruvate kinase: pyk (MB380_21560).
  Pyruvate <=> Acetyl-CoA. Pyruvate + CoA + NAD+ <=> Acetyl-CoA + CO2 + NADH + H+ (R00209, EC 1.2.1.104). Catalysed by pyruvate dehydrogenase E1 component subunit alpha: pdhA (MB380_00135); pyruvate dehydrogenase E1 component subunit beta: MB380_18910; dihydrolipoyl dehydrogenase: lpdA; pyruvate dehydrogenase E2 component (dihydrolipoyllysine-residue acetyltransferase): MB380_10290.
  Pyruvate <=> Acetyl-CoA. 2 Reduced ferredoxin + Acetyl-CoA + CO2 + 2 H+ <=> 2 Oxidized ferredoxin + Pyruvate + CoA (R01196, EC 1.2.7.11). Catalysed by 2-oxoglutarate/2-oxoacid ferredoxin oxidoreductase subunit alpha: MB380_17500; 2-oxoglutarate/2-oxoacid ferredoxin oxidoreductase subunit beta: MB380_17505.
  Sinapyl alcohol <=> Syringyl lignin (R03919, EC 1.11.1.21). Catalysed by catalase-peroxidase: katG (MB380_12405).
  Dopamine <=> 3,4-Dihydroxyphenylacetaldehyde. Dopamine + H2O + Oxygen <=> 3,4-Dihydroxyphenylacetaldehyde + Ammonia + Hydrogen peroxide (R04300, EC 1.4.3.4). Catalysed by monoamine oxidase: MB380_18715.
  L-Tyrosine <=> 3-(4-Hydroxyphenyl)pyruvate. L-Tyrosine + 2-Oxoglutarate <=> 3-(4-Hydroxyphenyl)pyruvate + L-Glutamate (R00734, EC 2.6.1.1, 2.6.1.9). Catalysed by aspartate aminotransferase: MB380_00020; histidinol-phosphate aminotransferase: hisC, MB380_10585.
  Coniferyl alcohol <=> Guaiacyl lignin (R02596, EC 1.11.1.21). Catalysed by catalase-peroxidase: katG.
  4-Coumaryl alcohol <=> p-Hydroxyphenyl lignin (R04007, EC 1.11.1.21). Catalysed by catalase-peroxidase: katG.
  all-trans-Neurosporene <=> beta-Zeacarotene (R04801, EC 5.5.1.19). Catalysed by lycopene beta-cyclase: MB380_15455.
  Dimethylallyl diphosphate <=> tRNA containing 6-isopentenyladenosine. Dimethylallyl diphosphate + tRNA adenine <=> Diphosphate + tRNA containing 6-isopentenyladenosine (R01122, EC 2.5.1.75). Catalysed by tRNA dimethylallyltransferase: miaA (MB380_04760), miaA (MB380_16785).
  Dimethylallyl diphosphate <=> 1-Hydroxy-2-methyl-2-butenyl 4-diphosphate. Dimethylallyl diphosphate + 2 Oxidized ferredoxin + H2O <=> 1-Hydroxy-2-methyl-2-butenyl 4-diphosphate + 2 Reduced ferredoxin + 2 H+ (R08210, EC 1.17.7.4). Catalysed by 4-hydroxy-3-methylbut-2-en-1-yl diphosphate reductase: MB380_07015.
  Menaquinone <=> Menaquinol. Menaquinone + H+ + NADH <=> Menaquinol + NAD+ (R02964, EC 1.6.5.2). Catalysed by NAD(P)H dehydrogenase (quinone): MB380_05055, MB380_13855.
  Phylloquinol <=> Phylloquinone. Phylloquinone + NADH + H+ <=> Phylloquinol + NAD+ (R03816, EC 1.6.5.2). Catalysed by NAD(P)H dehydrogenase (quinone): MB380_05055, MB380_13855.
  L-Valine <=> 3-Methyl-2-oxobutanoic acid. L-Valine + Pyruvate <=> 3-Methyl-2-oxobutanoic acid + L-Alanine (R01215, EC 2.6.1.66). Catalysed by alanine-synthesizing transaminase: MB380_15910.
  2-Oxoglutarate <=> Succinyl-CoA. 2 Reduced ferredoxin + Succinyl-CoA + CO2 + 2 H+ <=> 2 Oxidized ferredoxin + 2-Oxoglutarate + CoA (R01197, EC 1.2.7.11, 1.2.7.3). Catalysed by 2-oxoglutarate/2-oxoacid ferredoxin oxidoreductase subunit alpha: MB380_17500; 2-oxoglutarate/2-oxoacid ferredoxin oxidoreductase subunit beta: MB380_17505.
  2-Oxoglutarate <=> Succinyl-CoA. 2-Oxoglutarate + CoA + NAD+ <=> Succinyl-CoA + CO2 + NADH + H+ (R08549, EC 1.2.1.105). Catalysed by 2-oxoglutarate dehydrogenase E1 component: MB380_16755; dihydrolipoyl dehydrogenase: lpdA; 2-oxoglutarate dehydrogenase E2 component (dihydrolipoamide succinyltransferase): MB380_10870, odhB (MB380_16750).
  L-Glutamate <=> 2-Oxoglutarate. 2 L-Glutamate + NADP+ <=> L-Glutamine + 2-Oxoglutarate + NADPH + H+ (R00114, EC 1.4.1.13). Catalysed by glutamate synthase (NADPH) large chain: gltB (MB380_09970); glutamate synthase (NADPH) small chain: MB380_09965.
  L-Glutamate <=> L-Glutamyl 5-phosphate. ATP + L-Glutamate <=> ADP + L-Glutamyl 5-phosphate (R00239, EC 2.7.2.11). Catalysed by glutamate 5-kinase: proB (MB380_00300).
  N-Acetyl-L-glutamate <=> N-Acetyl-L-glutamate 5-phosphate. ATP + N-Acetyl-L-glutamate <=> ADP + N-Acetyl-L-glutamate 5-phosphate (R02649, EC 2.7.2.8). Catalysed by acetylglutamate kinase: argB (MB380_19865).
  Uroporphyrinogen I <=> Coproporphyrinogen I. Uroporphyrinogen I <=> Coproporphyrinogen I + 4 CO2 (R04972, EC 4.1.1.37). Catalysed by uroporphyrinogen decarboxylase: hemE.
  Protoporphyrin <=> Magnesium protoporphyrin. ATP + Protoporphyrin + Magnesium cation + H2O <=> ADP + Orthophosphate + Magnesium protoporphyrin + 2 H+ (R03877, EC 6.6.1.1). Catalysed by magnesium chelatase subunit I: MB380_07085.
  Heme <=> Heme O. Heme + H2O + trans,trans-Farnesyl diphosphate <=> Heme O + Diphosphate (R07411, EC 2.5.1.141). Catalysed by heme o synthase: cyoE (MB380_18585).
  Heme O <=> Heme A. Heme O + H2O + 2 Acceptor <=> Heme A + 2 Reduced acceptor (R07412, EC 1.17.99.9). Catalysed by heme a synthase: MB380_18590.
  3-Phospho-D-glycerate <=> 3-Phospho-D-glyceroyl phosphate. ATP + 3-Phospho-D-glycerate <=> ADP + 3-Phospho-D-glyceroyl phosphate (R01512, EC 2.7.2.3). Catalysed by phosphoglycerate kinase: MB380_04210.
  3-Phospho-D-glycerate <=> 3-Phosphonooxypyruvate. 3-Phospho-D-glycerate + NAD+ <=> 3-Phosphonooxypyruvate + NADH + H+ (R01513, EC 1.1.1.95). Catalysed by D-3-phosphoglycerate dehydrogenase / 2-oxoglutarate reductase: MB380_09775, MB380_19690, serA (MB380_20520).
  L-Serine <=> Pyruvate. L-Serine <=> Pyruvate + Ammonia (R00220, EC 4.3.1.17, 4.3.1.19). Catalysed by L-serine dehydratase: MB380_02650; threonine dehydratase: ilvA (MB380_18810).
  O-Phospho-L-serine <=> 3-Phosphonooxypyruvate. O-Phospho-L-serine + 2-Oxoglutarate <=> 3-Phosphonooxypyruvate + L-Glutamate (R04173, EC 2.6.1.52). Catalysed by phosphoserine aminotransferase: MB380_19005.
  L-Cystathionine <=> L-Homocysteine. L-Cystathionine + H2O <=> L-Homocysteine + Ammonia + Pyruvate (R01286, EC 4.4.1.13). Catalysed by cysteine-S-conjugate beta-lyase: MB380_03165.
  L-Homocysteine <=> L-Methionine. 5-Methyltetrahydrofolate + L-Homocysteine <=> Tetrahydrofolate + L-Methionine (R00946, EC 2.1.1.13). Catalysed by 5-methyltetrahydrofolate--homocysteine methyltransferase: metH (MB380_08675).
  2-(2'-Methylthio)ethylmalic acid <=> 3-(2'-Methylthio)ethylmalic acid (R08620, EC 4.2.1.170). Catalysed by 3-isopropylmalate/(R)-2-methylmalate dehydratase large subunit: leuC.
  2-Oxo-5-methylthiopentanoic acid <=> Homomethionine. 2-Oxo-5-methylthiopentanoic acid + L-Amino acid <=> Homomethionine + 2-Oxo acid (R08622, EC 2.6.1.-). Catalysed by branched-chain amino acid aminotransferase: MB380_19575, MB380_20325.
  L-Homocysteine <=> L-Methionine. 5-Methyltetrahydropteroyltri-L-glutamate + L-Homocysteine <=> Tetrahydropteroyltri-L-glutamate + L-Methionine (R04405, EC 2.1.1.14). Catalysed by 5-methyltetrahydropteroyltriglutamate--homocysteine methyltransferase: metE (MB380_10950), MB380_15820.
  D-Glycerate <=> 2-Phospho-D-glycerate. D-Glycerate + ATP <=> 2-Phospho-D-glycerate + ADP (R08572, EC 2.7.1.165). Catalysed by glycerate 2-kinase: MB380_14450.
  2-Phospho-D-glycerate <=> Phosphoenolpyruvate. 2-Phospho-D-glycerate <=> Phosphoenolpyruvate + H2O (R00658, EC 4.2.1.11). Catalysed by enolase 1/2/3: eno (MB380_08205).
  2-Phospho-D-glycerate <=> 3-Phospho-D-glycerate (R01518, EC 5.4.2.12). Catalysed by 2,3-bisphosphoglycerate-independent phosphoglycerate mutase: gpmI (MB380_07235).
  Ammonia <=> L-Glutamine. L-Glutamine + H2O <=> L-Glutamate + Ammonia (R00256, EC 3.5.1.2, 6.3.5.5). Catalysed by carbamoyl-phosphate synthase large subunit: MB380_01080, carB, MB380_08380, MB380_08385; carbamoyl-phosphate synthase small subunit: carA; phosphoribosylformylglycinamidine synthase subunit PurQ / glutaminase: purQ (MB380_21605).
  L-Proline <=> (S)-1-Pyrroline-5-carboxylate. L-Proline + NAD+ <=> (S)-1-Pyrroline-5-carboxylate + NADH + H+ (R01248, EC 1.5.1.2). Catalysed by pyrroline-5-carboxylate reductase: proC (MB380_20015).
  L-Proline <=> (S)-1-Pyrroline-5-carboxylate. L-Proline + NADP+ <=> (S)-1-Pyrroline-5-carboxylate + NADPH + H+ (R01251, EC 1.5.1.2). Catalysed by pyrroline-5-carboxylate reductase: proC.
  L-Proline <=> (S)-1-Pyrroline-5-carboxylate. L-Proline + Quinone <=> (S)-1-Pyrroline-5-carboxylate + Hydroquinone (R01253, EC 1.5.5.2). Catalysed by proline dehydrogenase: MB380_11585.
  ATP + Glycerol <=> ADP + sn-Glycerol 3-phosphate (R00847, EC 2.7.1.30). Catalysed by glycerol kinase: glpK (MB380_21345).
  Links D-Glyceraldehyde and D-Glycerate. D-Glyceraldehyde + NAD+ + H2O <=> D-Glycerate + NADH + H+ (R01752, EC 1.2.1.3). Catalysed by aldehyde dehydrogenase (NAD+): MB380_10605.
  CDP-diacylglycerol <=> Phosphatidylserine. CDP-diacylglycerol + L-Serine <=> CMP + Phosphatidylserine (R01800, EC 2.7.8.8). Catalysed by CDP-diacylglycerol---serine O-phosphatidyltransferase: pssA (MB380_02135).
  Phosphatidylserine <=> Phosphatidylethanolamine. Phosphatidylserine <=> Phosphatidylethanolamine + CO2 (R02055, EC 4.1.1.65). Catalysed by phosphatidylserine decarboxylase: MB380_00065, MB380_02940.
  Phosphatidate <=> CDP-diacylglycerol. CTP + Phosphatidate <=> Diphosphate + CDP-diacylglycerol (R01799, EC 2.7.7.41). Catalysed by phosphatidate cytidylyltransferase: MB380_04685.
  Phosphatidate <=> 1-Acyl-sn-glycerol 3-phosphate. Phosphatidate + CoA <=> 1-Acyl-sn-glycerol 3-phosphate + Acyl-CoA (R02241, EC 2.3.1.51). Catalysed by 1-acyl-sn-glycerol-3-phosphate acyltransferase: MB380_20425, MB380_21035, MB380_21055.
  Phosphatidylcholine <=> 1,2-Diacyl-sn-glycerol. Phosphatidylcholine + H2O <=> 1,2-Diacyl-sn-glycerol + Choline phosphate (R01312, EC 3.1.4.3). Catalysed by phospholipase C: MB380_14735.
  Phosphatidylethanolamine <=> 1,2-Diacyl-sn-glycerol. Phosphatidylethanolamine + H2O <=> 1,2-Diacyl-sn-glycerol + Ethanolamine phosphate (R02052, EC 3.1.4.3). Catalysed by phospholipase C: MB380_14735.

Name of this pathway: Biosynthesis of secondary metabolites - Emticicia sp. 21SJ11W-3
KEGG pathway emz01110
